One subsystem of Lactobacillus plantarum WHE 92 (Tjmoutinho/Lactobacillus), a genome-scale metabolic model of Lactiplantibacillus plantarum WHE 92: 46 reactions and 47 genes.
The model file names no subsystems; reactions are grouped by the subsystem or pathway that their identifiers have in BiGG, VMH, KEGG or MetaCyc, so a group may be only a fragment of its pathway.

reaction | equation | compartment | EC | gene rule | PMID
ATP phosphohydrolase (protein-secreting) | H2O + ATP -> ADP + Phosphate + H+ | cytosol | 3.6.1.15, 3.6.1.3, 3.6.1.5 | 1390373_._4_._peg_._2660 or 1390373_._4_._peg_._3644 | -
ATP:adenylylsulfate 3'-phosphotransferase | ATP + APS <-> ADP + 3-phosphoadenylylsulfate + H+ | cytosol | 2.7.1.25 | 1390373_._4_._peg_._2219 | -
guanosine-3',5'-bis(diphosphate) 3'-diphosphohydrolase | H2O + Guanosine 3',5'-bis(diphosphate) -> PPi + GDP | cytosol | 3.1.7.2 | 1390373_._4_._peg_._745 or 1390373_._4_._peg_._746 | -
ATP:AMP phosphotransferase | ATP + AMP + H+ <-> 2 ADP | cytosol | 2.7.4.3 | 1390373_._4_._peg_._2385 | -
2'-Deoxyguanosine 5'-triphosphate:oxydized-thioredoxin 2'-oxidoreductase | GTP + trdrd -> H2O + dGTP + trdox | cytosol | 1.17.4.2 | 1390373_._4_._peg_._3588 or 1390373_._4_._peg_._3589 | -
ATP:dGDP phosphotransferase | ATP + dGDP <-> ADP + dGTP | cytosol | 2.7.4.6 | 1390373_._4_._peg_._2080 | -
ATP:deoxyguanosine 5'-phosphotransferase | ATP + Deoxyguanosine <-> ADP + H+ + dGMP | cytosol | 2.7.1.113 | ((1390373_._4_._peg_._1697 or 1390373_._4_._peg_._3483 or 1390373_._4_._peg_._3484) and (1390373_._4_._peg_._1697 or 1390373_._4_._peg_._3483 or 1390373_._4_._peg_._3484)) or (1390373_._4_._peg_._1697 or 1390373_._4_._peg_._3483 or 1390373_._4_._peg_._3484) | -
ATP:(d)GMP phosphotransferase | ATP + H+ + dGMP <-> ADP + dGDP | cytosol | 2.7.4.12, 2.7.4.8 | (1390373_._4_._peg_._542 or 1390373_._4_._peg_._543) or (1390373_._4_._peg_._542 or 1390373_._4_._peg_._543) | -
Adenosine ribohydrolase | H2O + Adenosine <-> D-Ribose + Adenine | cytosol | 3.2.2.1, 3.2.2.7, 3.2.2.8 | 1390373_._4_._peg_._2673 | -
Xanthosine ribohydrolase | H2O + Xanthosine <-> D-Ribose + XAN | cytosol | 3.2.2.1, 3.2.2.8 | 1390373_._4_._peg_._2673 | -
Inosine ribohydrolase | H2O + Inosine <-> D-Ribose + HYXN | cytosol | 3.2.2.1, 3.2.2.2, 3.2.2.8 | 1390373_._4_._peg_._2673 | -
Guanosine ribohydrolase | H2O + Guanosine <-> D-Ribose + Guanine | cytosol | 3.2.2.1, 3.2.2.8 | 1390373_._4_._peg_._2673 | -
GMP:diphosphate 5-phospho-alpha-D-ribosyltransferase | PRPP + Guanine -> PPi + H+ + GMP | cytosol | 2.4.2.22, 2.4.2.7, 2.4.2.8 | 1390373_._4_._peg_._1610 | -
inosine-5'-phosphate:NADP+ oxidoreductase (aminating) | NADPH + 2 H+ + GMP -> NADP + NH3 + IMP | cytosol | 1.6.6.8, 1.7.1.7 | 1390373_._4_._peg_._339 | -
IMP:L-aspartate ligase (GDP-forming) | GTP + L-Aspartate + IMP -> Phosphate + GDP + 2 H+ + Adenylosuccinate | cytosol | 6.3.4.4 | 1390373_._4_._peg_._338 | -
N6-(1,2-dicarboxyethyl)AMP AMP-lyase (fumarate-forming) | Adenylosuccinate <-> AMP + Fumarate | cytosol | 4.3.2.2 | 1390373_._4_._peg_._337 or 1390373_._4_._peg_._337 | -
1-(5'-Phosphoribosyl)-5-amino-4-(N-succinocarboxamide)-imidazole AMP-lyase | SAICAR <-> H+ + Fumarate + AICAR | cytosol | 4.3.2.2 | 1390373_._4_._peg_._337 or 1390373_._4_._peg_._337 | -
10-Formyltetrahydrofolate:5'-phosphoribosyl-5-amino-4-imidazolecarboxamide formyltransferase | 10-Formyltetrahydrofolate + AICAR <-> Tetrahydrofolate + FAICAR | cytosol | 2.1.2.3 | 1390373_._4_._peg_._919 and 1390373_._4_._peg_._919 | -
10-Formyltetrahydrofolate:5'-phosphoribosylglycinamide formyltransferase | 10-Formyltetrahydrofolate + GAR <-> H+ + Tetrahydrofolate + N-Formyl-GAR | cytosol | 2.1.2.2 | 1390373_._4_._peg_._920 or 1390373_._4_._peg_._920 | -
5'-Phosphoribosylformylglycinamide:L-glutamine amido-ligase (ADP-forming) | H2O + ATP + L-Glutamine + N-Formyl-GAR -> ADP + Phosphate + L-Glutamate + H+ + 5'-Phosphoribosylformylglycinamidine | cytosol | 6.3.5.3 | 1390373_._4_._peg_._923 and 1390373_._4_._peg_._924 and 1390373_._4_._peg_._925 | -
2-(Formamido)-N1-(5-phosphoribosyl)acetamidine cyclo-ligase (ADP-forming) | ATP + 5'-Phosphoribosylformylglycinamidine <-> ADP + Phosphate + H+ + AIR | cytosol | 6.3.3.1 | 1390373_._4_._peg_._921 or 1390373_._4_._peg_._921 | -
IMP 1,2-hydrolase (decyclizing) | H2O + IMP <-> FAICAR | cytosol | 2.1.2.3, 3.5.4.10 | 1390373_._4_._peg_._919 and 1390373_._4_._peg_._919 | -
IMP:NAD+ oxidoreductase | H2O + NAD + IMP <-> NADH + H+ + XMP | cytosol | 1.1.1.205 | 1390373_._4_._peg_._2108 | -
ATP:GMP phosphotransferase | ATP + H+ + GMP <-> ADP + GDP | cytosol | 2.7.4.8 | (1390373_._4_._peg_._542 or 1390373_._4_._peg_._543) or (1390373_._4_._peg_._542 or 1390373_._4_._peg_._543) | -
IMP:diphosphate phospho-D-ribosyltransferase | PRPP + HYXN -> PPi + H+ + IMP | cytosol | 2.4.2.8 | 1390373_._4_._peg_._1610 | -
XMP:pyrophosphate phosphoribosyltransferase | PRPP + XAN -> PPi + H+ + XMP | cytosol | 2.4.2.22, 2.4.2.8 | 1390373_._4_._peg_._1610 or 1390373_._4_._peg_._3274 | -
Adenine aminohydrolase | H2O + H+ + Adenine -> NH3 + HYXN | cytosol | 3.5.4.2 | 1390373_._4_._peg_._3045 or 1390373_._4_._peg_._3046 | -
AMP:diphosphate phospho-D-ribosyltransferase | PRPP + Adenine -> PPi + AMP + H+ | cytosol | 2.4.2.7, 2.4.2.8 | 1390373_._4_._peg_._2452 or 1390373_._4_._peg_._2758 | -
5-phosphoribosylamine:diphosphate phospho-alpha-D-ribosyltransferase (glutamate-amidating) | H2O + L-Glutamine + PRPP -> PPi + L-Glutamate + H+ + 5-Phosphoribosylamine | cytosol | 2.4.2.14 | 1390373_._4_._peg_._922 or 1390373_._4_._peg_._490 | -
5-Phospho-D-ribosylamine:glycine ligase (ADP-forming) | ATP + Glycine + 5-Phosphoribosylamine -> ADP + Phosphate + H+ + GAR | cytosol | 6.3.4.13 | 1390373_._4_._peg_._917 or 1390373_._4_._peg_._918 | -
ATP:GDP phosphotransferase | ATP + GDP <-> ADP + GTP | cytosol | 2.7.4.6 | 1390373_._4_._peg_._2080 | -
1-(5-Phosphoribosyl)-5-amino-4-carboxyimidazole:L-aspartate ligase (ADP-forming) | ATP + L-Aspartate + 5'-Phosphoribosyl-4-carboxy-5-aminoimidazole -> ADP + Phosphate + H+ + SAICAR | cytosol | 6.3.2.6 | (1390373_._4_._peg_._926 or 1390373_._4_._peg_._927) or 1390373_._4_._peg_._921 | -
ATP:IDP phosphotransferase | ATP + IDP <-> ADP + ITP | cytosol | 2.7.4.6 | 1390373_._4_._peg_._2080 | -
ADPribose ribophosphohydrolase | H2O + ADPribose -> AMP + 2 H+ + ribose-5-phosphate | cytosol | 3.6.1.-, 3.6.1.13, 3.6.1.21 | 1390373_._4_._peg_._144 | -
ATP:deoxyadenosine 5'-phosphotransferase | ATP + Deoxyadenosine <-> ADP + H+ + dAMP | cytosol | 2.7.1.76 | (1390373_._4_._peg_._1697 or 1390373_._4_._peg_._3483 or 1390373_._4_._peg_._3484) and (1390373_._4_._peg_._1697 or 1390373_._4_._peg_._3483 or 1390373_._4_._peg_._3484) | -
ATP:dAMP phosphotransferase | ATP + H+ + dAMP <-> ADP + dADP | cytosol | 2.7.4.11, 2.7.4.3 | 1390373_._4_._peg_._2385 | -
ATP:dADP phosphotransferase | ATP + dADP <-> ADP + dATP | cytosol | 2.7.4.6 | 1390373_._4_._peg_._2080 | -
2'-Deoxyadenosine 5'-diphosphate:oxidized-thioredoxin 2'-oxidoreductase | ADP + trdrd -> H2O + dADP + trdox | cytosol | 1.17.4.1 | 1390373_._4_._peg_._616 and 1390373_._4_._peg_._617 and 1390373_._4_._peg_._859 | -
ATP:GTP 3'-diphosphotransferase | ATP + GTP <-> AMP + 2 H+ + Guanosine 5'-triphosphate,3'-diphosphate | cytosol | 2.7.6.5 | (1390373_._4_._peg_._745 or 1390373_._4_._peg_._746) or (1390373_._4_._peg_._101 or 1390373_._4_._peg_._1750) | -
2',3'-Cyclic AMP 3'-nucleotidohydrolase | H2O + 2',3'-Cyclic AMP -> H+ + 3'-AMP | cytosol | 3.1.4.16 | 1390373_._4_._peg_._18 | -
2',3'-Cyclic GMP 3'-nucleotidohydrolase | H2O + 2',3'-Cyclic GMP -> H+ + Gp | cytosol | 3.1.4.16 | 1390373_._4_._peg_._18 | -
ATP:adenosine 5'-phosphotransferase | ATP + Adenosine <-> ADP + AMP + H+ | cytosol | 2.7.1.20, 2.7.1.74 | 1390373_._4_._peg_._1194 or 1390373_._4_._peg_._1195 | -
2'-Deoxyguanosine 5'-diphosphate:oxidized-thioredoxin 2'-oxidoreductase | GDP + trdrd -> H2O + dGDP + trdox | cytosol | 1.17.4.1 | 1390373_._4_._peg_._616 and 1390373_._4_._peg_._617 and 1390373_._4_._peg_._859 | -
5-Hydroxyisourate amidohydrolase | H2O + 5-Hydroxyisourate -> H+ + 5-Hydroxy-2-oxo-4-ureido-2,5-dihydro-1H-imidazole-5-carboxylate | cytosol | 3.5.2.17 | 1390373_._4_._peg_._900 | -
rxn04457 | 5-Hydroxy-2-oxo-4-ureido-2,5-dihydro-1H-imidazole-5-carboxylate -> CO2 + (R)-Allantoin | cytosol | - | - | -
2'-Deoxyadenosine 5'-triphosphate:oxydized-thioredoxin 2'-oxidoreductase | ATP + trdrd -> H2O + dATP + trdox | cytosol | 1.17.4.2 | 1390373_._4_._peg_._3588 or 1390373_._4_._peg_._3589 | -

Genes: 1390373_._4_._peg_._1610, 1390373_._4_._peg_._2660, 1390373_._4_._peg_._3644, 1390373_._4_._peg_._337, 1390373_._4_._peg_._2219, 1390373_._4_._peg_._745, 1390373_._4_._peg_._746, 1390373_._4_._peg_._339, 1390373_._4_._peg_._2385, 1390373_._4_._peg_._3045, 1390373_._4_._peg_._3046, 1390373_._4_._peg_._3588, 1390373_._4_._peg_._3589, 1390373_._4_._peg_._1697, 1390373_._4_._peg_._3483, 1390373_._4_._peg_._3484, 1390373_._4_._peg_._2673, 1390373_._4_._peg_._2452, 1390373_._4_._peg_._2758, 1390373_._4_._peg_._922, 1390373_._4_._peg_._490, 1390373_._4_._peg_._2080, 1390373_._4_._peg_._338, 1390373_._4_._peg_._542, 1390373_._4_._peg_._543, 1390373_._4_._peg_._926, 1390373_._4_._peg_._927, 1390373_._4_._peg_._921, 1390373_._4_._peg_._3274, 1390373_._4_._peg_._919, 1390373_._4_._peg_._144, 1390373_._4_._peg_._917, 1390373_._4_._peg_._918, 1390373_._4_._peg_._616, 1390373_._4_._peg_._617, 1390373_._4_._peg_._859, 1390373_._4_._peg_._101, 1390373_._4_._peg_._1750, 1390373_._4_._peg_._18, 1390373_._4_._peg_._2108, 1390373_._4_._peg_._923, 1390373_._4_._peg_._924, 1390373_._4_._peg_._925, 1390373_._4_._peg_._1194, 1390373_._4_._peg_._1195, 1390373_._4_._peg_._900, 1390373_._4_._peg_._920

Subsystem: Purine metabolism